# Cardiolipin Biosynthesis CL(10:0/15:0/i-18:0/i-19:0) (SMP0178082)

Organism: Homo sapiens
Category: Metabolic

## Description
Cardiolipin (CL) is an important component of the inner mitochondrial membrane where it constitutes about 20% of the total lipid composition. It is essential for the optimal function of numerous enzymes that are involved in mitochondrial energy metabolism (Wikipedia). Cardiolipin biosynthesis occurs mainly in the mitochondria, but there also exists an alternative synthesis route for CDP-diacylglycerol that takes place in the endoplasmic reticulum. This second route may supplement this pathway. All membrane-localized enzymes are coloured dark green in the image. First, dihydroxyacetone phosphate (or glycerone phosphate) from glycolysis is used by the cytosolic enzyme glycerol-3-phosphate dehydrogenase [NAD(+)] to synthesize sn-glycerol 3-phosphate. Second, the mitochondrial outer membrane enzyme glycerol-3-phosphate acyltransferase esterifies an acyl-group to the sn-1 position of sn-glycerol 3-phosphate to form 1-acyl-sn-glycerol 3-phosphate (lysophosphatidic acid or LPA). Third, the enzyme 1-acyl-sn-glycerol-3-phosphate acyltransferase converts LPA into phosphatidic acid (PA or 1,2-diacyl-sn-glycerol 3-phosphate) by esterifying an acyl-group to the sn-2 position of the glycerol backbone. PA is then transferred to the inner mitochondrial membrane to continue cardiolipin synthesis. Fourth, magnesium-dependent phosphatidate cytidylyltransferase catalyzes the conversion of PA into CDP-diacylglycerol. Fifth, CDP-diacylglycerol--glycerol-3-phosphate 3-phosphatidyltransferase synthesizes phosphatidylglycerophosphate (PGP). Sixth, phosphatidylglycerophosphatase and protein-tyrosine phosphatase dephosphorylates PGP to form phosphatidylglycerol (PG). Last, cardiolipin synthase catalyzes the synthesis of cardiolipin by transferring a phosphatidyl group from a second CDP-diacylglycerol to PG. It requires a divalent metal cation cofactor.

## References
PMID 16678169, PMID 21173190, PMID 22409430, PMID 18238778, PMID 16460752, PMID 24549054, PMID 7772607, PMID 14702039, PMID 17974005